One subsystem of BovataMiyake (maureencarey/paradigm), a genome-scale metabolic model of an organism or community that the file does not name: 6 reactions and 5 genes.
The model file names no subsystems; reactions are grouped by the subsystem or pathway that their identifiers have in BiGG, VMH, KEGG or MetaCyc, so a group may be only a fragment of its pathway.

1. Carbamoyl-phosphate synthase (glutamine-hydrolysing), EC 6.3.5.5
   2 ATP + L-Glutamine + H2O + Bicarbonate -> 2 ADP + Carbamoyl phosphate + L-Glutamate + 2 H+ + Phosphate  (cytosol)
   Genes: BOVATA_007880-t37_1-p1

2. L-Arginine,NADPH:oxygen oxidoreductase (N-(omega)-hydroxyarginine-forming), EC 1.14.13.39
   L-Arginine + H+ + NADPH + O2 -> H2O + NADP+ + N-(omega)-Hydroxyarginine  (cytosol)
   Genes: BOVATA_022440-t37_1-p1

3. N-(omega)-Hydroxyarginine,NADPH:oxygen oxidoreductase (nitric-oxide-forming), EC 1.14.13.39
   H+ + NADPH + 2 N-(omega)-Hydroxyarginine + 2 O2 -> 2 L-Citrulline + 2 H2O + NADP+ + 2 Nitric oxide  (cytosol)
   Genes: BOVATA_022440-t37_1-p1

4. Nitric-oxide synthase, EC 1.14.13.39
   L-Arginine + NADPH + O2 -> L-Citrulline + 2 H+ + NADP+ + Nitric oxide  (cytosol)
   Genes: BOVATA_022440-t37_1-p1

5. Aminopeptidase (pro-gly)
   H2O + L-Prolinylglycine -> Glycine + L-Proline  (cytosol)
   Genes: BOVATA_011190-t37_1-p1 or BOVATA_029660-t37_1-p1

6. Amidase, EC 3.5.1.4
   4 Guanidinobutanamide + H2O -> 4 Guanidinobutanoate + Ammonium  (cytosol)
   Genes: BOVATA_000260-t37_1-p1

Subsystem: Arginine and proline metabolism